One subsystem of bin79.mdl (vicru93/Community-scale-metabolic-modelling-in-AD), a genome-scale metabolic model of an organism or community that the file does not name: 19 reactions and 32 genes.
The model file names no subsystems; reactions are grouped by the subsystem or pathway that their identifiers have in BiGG, VMH, KEGG or MetaCyc, so a group may be only a fragment of its pathway.

1. ATP:L-aspartate 4-phosphotransferase, EC 2.7.2.4
   ATP + L-Aspartate <=> ADP + 4-Phospho-L-aspartate  (cytosol)
   Genes: bin79.fa_assembly.RAST.CDS.1247 and bin79.fa_assembly.RAST.CDS.1247_mRNA

2. L-Aspartate-4-semialdehyde:NADP+ oxidoreductase (phosphorylating), EC 1.2.1.11
   NADPH + H+ + 4-Phospho-L-aspartate => NADP + Phosphate + L-Aspartate4-semialdehyde  (cytosol)
   Genes: bin79.fa_assembly.RAST.CDS.1527 and bin79.fa_assembly.RAST.CDS.1527_mRNA

3. Sarcosine:oxygen oxidoreductase (demethylating), EC 1.5.3.1
   H2O + O2 + Sarcosine => H2O2 + Glycine + Formaldehyde  (cytosol)
   Genes: bin79.fa_assembly.RAST.CDS.204_mRNA and bin79.fa_assembly.RAST.CDS.204

4. 5,10-Methylenetetrahydrofolate:glycine hydroxymethyltransferase, EC 2.1.2.1
   H2O + Glycine + 5-10-Methylenetetrahydrofolate <=> L-Serine + Tetrahydrofolate  (cytosol)
   Genes: bin79.fa_assembly.RAST.CDS.474_mRNA and bin79.fa_assembly.RAST.CDS.474

5. S-aminomethyldihydrolipoylprotein:(6S)-tetrahydrofolate aminomethyltransferase (ammonia-forming), EC 2.1.2.10
   Tetrahydrofolate + S-Aminomethyldihydrolipoylprotein => NH3 + 5-10-Methylenetetrahydrofolate + Dihydrolipolprotein  (cytosol)
   Genes: bin79.fa_assembly.RAST.CDS.1659_mRNA and bin79.fa_assembly.RAST.CDS.1659 and bin79.fa_assembly.RAST.CDS.1251 and bin79.fa_assembly.RAST.CDS.1251_mRNA

6. dihydrolipoylprotein:NAD+ oxidoreductase, EC 1.8.1.4
   NAD + Dihydrolipolprotein <=> NADH + H+ + Lipoylprotein  (cytosol)
   Genes: bin79.fa_assembly.RAST.CDS.797_mRNA and bin79.fa_assembly.RAST.CDS.797

7. glycine:lipoylprotein oxidoreductase (decarboxylating and acceptor-aminomethylating), EC 1.4.4.2
   Glycine + H+ + Lipoylprotein => CO2 + S-Aminomethyldihydrolipoylprotein  (cytosol)
   Genes: (bin79.fa_assembly.RAST.CDS.982 and bin79.fa_assembly.RAST.CDS.982_mRNA) or (bin79.fa_assembly.RAST.CDS.981 and bin79.fa_assembly.RAST.CDS.981_mRNA)

8. L-threonine acetaldehyde-lyase (glycine-forming), EC 4.1.2.5
   L-Threonine <=> Glycine + Acetaldehyde  (cytosol)
   Genes: bin79.fa_assembly.RAST.CDS.478_mRNA and bin79.fa_assembly.RAST.CDS.478

9. L-Allothreonine acetaldehyde-lyase, EC 4.1.2.49, 4.1.2.5, 4.1.2.48
   L-Allothreonine <=> Glycine + Acetaldehyde  (cytosol)
   Genes: bin79.fa_assembly.RAST.CDS.478_mRNA and bin79.fa_assembly.RAST.CDS.478

10. Acetyl-CoA:glycine C-acetyltransferase, EC 2.3.1.29
   Acetyl-CoA + Glycine => CoA + L-2-Amino-acetoacetate  (cytosol)
   Genes: bin79.fa_assembly.RAST.CDS.363 and bin79.fa_assembly.RAST.CDS.363_mRNA

11. L-Threonine:NAD+ oxidoreductase, EC 1.1.1.103
   NAD + L-Threonine <=> NADH + H+ + L-2-Amino-acetoacetate  (cytosol)
   Genes: bin79.fa_assembly.RAST.CDS.70

12. Succinyl-CoA:glycine C-succinyl-transferase(decarboxylating), EC 2.3.1.37
   Glycine + H+ + Succinyl-CoA => CoA + CO2 + 5-Aminolevulinate  (cytosol)

13. D-Glycerate:NADP+ 2-oxidoreductase, EC 1.1.1.79, 1.1.1.81
   NADP + Glycerate <=> NADPH + H+ + Hydroxypyruvate  (cytosol)
   Genes: bin79.fa_assembly.RAST.CDS.615

14. D-Glycerate:NAD+ 2-oxidoreductase, EC 1.1.1.26, 1.1.1.81, 1.1.1.29
   NAD + Glycerate <=> NADH + H+ + Hydroxypyruvate  (cytosol)
   Genes: bin79.fa_assembly.RAST.CDS.615

15. 3-Phospho-D-glycerate:NAD+ 2-oxidoreductase, EC 1.1.1.95
   NAD + 3-Phosphoglycerate <=> NADH + H+ + 3-Phosphonooxypyruvate  (cytosol)
   Genes: bin79.fa_assembly.RAST.CDS.1603 and bin79.fa_assembly.RAST.CDS.1603_mRNA

16. 3-Phosphoserine:2-oxoglutarate aminotransferase, EC 2.6.1.52
   2-Oxoglutarate + phosphoserine <=> L-Glutamate + 3-Phosphonooxypyruvate  (cytosol)
   Genes: bin79.fa_assembly.RAST.CDS.1794 and bin79.fa_assembly.RAST.CDS.1794_mRNA

17. choline dehydrogenase, EC 1.1.1.1
   NAD + Choline <=> NADH + H+ + Betaine aldehyde  (cytosol)
   Genes: bin79.fa_assembly.RAST.CDS.1649_mRNA and bin79.fa_assembly.RAST.CDS.616 and bin79.fa_assembly.RAST.CDS.616_mRNA and bin79.fa_assembly.RAST.CDS.1649

18. L-threonine ammonia-lyase (2-oxobutanoate-forming), EC 4.3.1.19
   L-Threonine => NH3 + 2-Oxobutyrate  (cytosol)

19. O-phospho-L-serine phosphohydrolase, EC 3.1.3.3
   H2O + phosphoserine => Phosphate + L-Serine  (cytosol)

Subsystem: Glycine, serine and threonine metabolism